model_PKT_Acetone_iML1515 (anicetdji/metabolic-modelling): Pyruvate metabolism
Organism: Escherichia coli str. K-12 substr. MG1655
10 reactions and 37 genes.
The model file names no subsystems; reactions are grouped by the subsystem or pathway that their identifiers have in BiGG, VMH, KEGG or MetaCyc, so a group may be only a fragment of its pathway.

reaction | equation | compartment | EC | gene rule | PMID
Acetate kinase | Acetate + ATP <-> Acetyl phosphate + ADP | cytosol | 2.7.2.1, 2.7.2.15 | ackA or purT or tdcD | -
Phosphotransacetylase | Acetyl-CoA + Phosphate <-> Acetyl phosphate + CoA | cytosol | 2.3.1.8 | pta or eutD | -
Acetyl-CoA synthetase | Acetate + ATP + CoA -> Acetyl-CoA + AMP + Diphosphate | cytosol | 6.2.1.1 | acs | -
Acetaldehyde dehydrogenase (acetylating) | Acetaldehyde + CoA + NAD+ <-> Acetyl-CoA + H+ + NADH | cytosol | 1.2.1.10 | mhpF or adhE | -
Pyruvate synthase | CoA + 2 Flavodoxin semi oxidized + Pyruvate <-> Acetyl-CoA + CO2 + 2 Flavodoxin reduced + H+ | cytosol | - | (ydbK and fldA) or (ydbK and fldB) | -
Alcohol dehydrogenase (ethanol) | Ethanol + NAD+ <-> Acetaldehyde + H+ + NADH | cytosol | 1.1.1.1, 1.1.1.71 | adhE or adhP | -
D-lactate dehydrogenase | D-Lactate + NAD+ <-> H+ + NADH + Pyruvate | cytosol | 1.1.1.28 | ldhA | -
Pyruvate formate lyase | CoA + Pyruvate -> Acetyl-CoA + Formate | cytosol | 2.3.1.54 | (pflA and pflB) or (pflA and tdcE) or (pflD and pflC) or ((pflA and pflB) and grcA) | -
Formate-hydrogen lyase | Formate + H+ -> CO2 + Hydrogen | cytosol | - | (fdhF and (hyfI and hyfG and hyfE and hyfB and hyfC and hyfF and hyfJ and hyfH and hyfD and hyfA)) or (fdhF and (hycD and hycC and hycB and hycF and hycE and hycG)) | - Closed in the default model.
Oxaloacetate decarboxylase | H+ + Oxaloacetate -> CO2 + Pyruvate | cytosol | 1.1.1.38, 1.1.1.40, 4.1.1.3 | eda | - Closed in the default model.

Genes: mhpF, adhE, ackA, purT, tdcD, acs, adhP, fdhF, hyfI, hyfG, hyfE, hyfB, hyfC, hyfF, hyfJ, hyfH, hyfD, hyfA, hycD, hycC, hycB, hycF, hycE, hycG, ldhA, eda, pflA, pflB, tdcE, pflD, pflC, grcA, ydbK, fldA, fldB, pta, eutD